One subsystem of SRR9220043.asm1 (Gibbons-Lab/2021_microbiome_course_data), a genome-scale metabolic model of an organism or community that the file does not name: 17 reactions and 16 genes.
The model file names no subsystems; reactions are grouped by the subsystem or pathway that their identifiers have in BiGG, VMH, KEGG or MetaCyc, so a group may be only a fragment of its pathway.

reaction | equation | compartment | EC | gene rule | PMID
4-(cytidine 5'-diphospho)-2-C-methyl-D-erythritol kinase | 4-(cytidine 5'-diphospho)-2-C-methyl-D-erythritol + ATP → 2-phospho-4-(cytidine 5'-diphospho)-2-C-methyl-D-erythritol + ADP + H+ | cytosol | - | k141_16_11 | -
Dephospho-CoA kinase | ATP + Dephospho-CoA → ADP + Coenzyme A + H+ | cytosol | - | k141_14_93 | -
GTP cyclohydrolase II | GTP + 3 H2O → 2 5 Diamino 6 hydroxy 4 5 phosphoribosylamino pyrimidine + Formate + 2 H+ + Diphosphate | cytosol | - | - | -
ATP:GTP 3'-diphosphotransferase | ATP + GTP → AMP + Guanosine 3'-diphosphate 5'-triphosphate + H+ | cytosol | 2.7.6.5 | k141_11_35 or k141_11_65 | -
Hydroxymethylpyrimidine kinase (ATP) | 4-Amino-5-hydroxymethyl-2-methylpyrimidine + ATP → 4-Amino-2-methyl-5-phosphomethylpyrimidine + ADP + H+ | cytosol | - | k141_11_185 | -
Lipoate-ATP adenylate transferase | ATP + H+ + Lipoate → Lipoyl-AMP + Diphosphate | cytosol | - | k141_8_50 | -
NAD kinase | ATP + Nicotinamide adenine dinucleotide → ADP + Nicotinamide adenine dinucleotide phosphate + H+ | cytosol | - | k141_12_131 | -
Phosphopantothenate-cysteine ligase | D-4'-Phosphopantothenate + CTP + L-Cysteine → N-((R)-4-Phosphopantothenoyl)-L-cysteine + CMP + Diphosphate + H+ | cytosol | - | k141_14_318 | -
Pyridoxal kinase | ATP + Pyridoxal → ADP + Pyridoxal 5'-phosphate + H+ | cytosol | - | k141_11_185 | -
Riboflavin kinase | ATP + Riboflavin C17H20N4O6 → ADP + FMN C17H19N4O9P + H+ | cytosol | - | k141_21_297 | -
FMN adenylyltransferase | ATP + FMN C17H19N4O9P + H+ → Flavin adenine dinucleotide oxidized + Diphosphate | cytosol | - | k141_21_297 | -
Staphyloferrin A Mediated Iron Acquisition | Fe2+ + Staphyloferrin A ⇌ Iron bound extracellular staphyloferrin A | extracellular space | - | k141_14_97 | -
Staphyloferrin B Mediated Iron Acquisition | Fe2+ + Staphyloferrin B ⇌ Iron bound extracellular staphyloferrin B | extracellular space | - | k141_14_97 | -
Hydrogen peroxide reductase (thioredoxin) | Hydrogen peroxide + Reduced thioredoxin → 2 H2O + Oxidized thioredoxin | cytosol | 1.11.1.15, 1.11.1.16 | k141_12_120 or k141_4_31 or k141_8_41 or (k141_4_30 and k141_4_31) or (k141_4_31 and k141_8_41) | -
Glycine-cleavage complex | GcvH N6-(lipoyl)lysine + Glycine + H+ → CO2 + S-Aminomethyldihydrolipoylprotein (gcvH) | cytosol | - | k141_8_45 | -
Glycine cleavage complex | S-Aminomethyldihydrolipoylprotein (gcvH) + 5,6,7,8-Tetrahydrofolate → Dihydrolipolprotein (gcvH) + 5,10-Methylenetetrahydrofolate + Ammonium | cytosol | - | k141_8_45 | -
Glycine-cleavage complex | Dihydrolipolprotein (gcvH) + Nicotinamide adenine dinucleotide ⇌ GcvH N6-(lipoyl)lysine + H+ + Nicotinamide adenine dinucleotide - reduced | cytosol | - | k141_12_164 and k141_8_45 | -

Subsystem: Cofactor and Prosthetic Group Metabolism